Reactions with no subsystem in Prevotella amnii DSM 23384 = JCM 14753
Subsystem of 1122979.3 (emmamglass/bacterialvaginosis_interactions), a genome-scale metabolic model of Prevotella amnii DSM 23384 = JCM 14753. It holds 107 reactions and 69 genes.
Gene identifiers with a prefix, such as pje:CRM71_07735, appear to be sequence matches in KEGG and can belong to other species.

- Selenomethionine + H2O + ATP <-> Se-Adenosylselenomethionine + Phosphate + PPi + H+ in the cytosol. Atp:L-Selenomethione S-Adenosyltransferase (EC 2.5.1.6), encoded by pje:CRM71_07735.
- NAD + 4-(Phosphonooxy)-threonine -> NADH + CO2 + 3-Amino-2-oxopropyl phosphate in the cytosol. 4-(phosphonooxy)threonine:NAD oxidoreductase (EC 1.1.1.262), encoded by pfus:ADJ77_02075.
- ATP + D-Fructose <-> D-fructose-6-phosphate + ADP + H+ in the cytosol. Fructokinase (EC 2.7.1.1, 2.7.1.4), encoded by pfus:ADJ77_05985.
- Adenylylselenate + ATP <-> 3'-Phosphoadenylylselenate + ADP + H+ in the cytosol. ATP:adenylylsulfate 3'-phosphotransferase (EC 2.7.1.25), encoded by bbt:BBta_6984 or rpe:RPE_1761 or aar:Acear_2132 or star:G3545_22785 or gxy:GLX_06220 or nde:NIDE0411.
- Starch <-> Dextrin in the cytosol. Alpha-Amylase, Amy3, Putative / 1,4-Alpha-D-Glucan Glucanohydrolase, Putative (EC 3.2.1.1), encoded by poc:NCTC13071_01933 or pje:CRM71_00720 or gct:GC56T3_2854.
- 2-Dehydro-D-galactonate + NADP <-> 2,5-diketo-D-gluconate + NADPH + H+ in the cytosol. 2-dehydro-L-idonate:NADP+ 5-oxidoreductase (EC 1.1.1.274), encoded by lpg:BB562_03425.
- Adenosine 3-5-bisphosphate + H2O -> Phosphate + AMP in the cytosol. 3'(2'),5'-BISPHOSPHATE-NUCLEOTIDASE-RXN (EC 3.1.3.7), encoded by kst:KSMBR1_2007 or pje:CRM71_04615 or dal:Dalk_2742.
- dTDPglucose <-> dTDP-galactose in the cytosol. dTDPglucose 4-epimerase (EC 5.1.3.2), encoded by pmz:HMPREF0659_A5896 or bvs:BARVI_07710 or pje:CRM71_10845.
- N-Acetyl-beta-D-glucosamine + ATP <-> 2-acetamido-2-deoxy-1-O-phosphonato-alpha-D-glucopyranose + ADP + H+ in the cytosol. ATP:N-acetyl-D-glucosamine 1-phosphotransferase (EC 2.7.1.162), encoded by pfus:ADJ77_02985 or mesp:C1M53_09995.
- N-Acetyl-D-hexosamine + ATP <-> 2-acetamido-2-deoxy-1-O-phosphonato-alpha-D-glucopyranose + ADP + H+ in the cytosol. ATP:N-acetyl-D-hexosamine 1-phosphotransferase (EC 2.7.1.162), encoded by ahe:Arch_0012.
- 2 GTP <-> cdiGMP + 2 PPi + 2 H+ in the cytosol. Pled (EC 2.7.7.65), encoded by tjr:TherJR_1765 or psin:CAK95_22000 or kst:KSMBR1_1896.
- H2O + cdiGMP <-> 5'-Phosphoguanylyl(3'->5')guanosine + H+ in the cytosol. Phosphodiesterase (Misleading) (EC 3.1.4.52), encoded by vqi:CCZ37_04540.
- tRNA uridine + C15812 + ATP <-> tRNA containing s2U + C15811 + PPi + AMP in the cytosol. [enzyme]-S-sulfanylcysteine:tRNA-uridine sulfurtransferase(ATP-hydrolysing) (EC 2.8.1.4), encoded by bun:Bun01g_20160.
- H2O + Melibiose <-> Galactose + ALPHA-D-GLUCOSE in the cytosol. Melibiose Galactohydrolase (Glc-A), encoded by alq:C7Y71_002135 or bsca:BBSC_1866.
- D-Glucose + Galactose -> LACT + H2O in the cytosol. B-Galactosidase (EC 3.2.1.108, 3.2.1.23), encoded by alus:STSP2_02529 or lrs:PX52LOC_03356 or pfus:ADJ77_01075.
- D-Mannose1-phosphate + ALPHA-D-GLUCOSE -> (Glc)1 (Man)1 + Phosphate in the cytosol. 4-O-beta-D-mannopyranosyl-D-glucopyranose:phosphate alpha-D-mannosyltransferase (EC 2.4.1.281), encoded by ahk:NCTC10172_01382.
- O2 + 4 Cytochrome c2+ + 4 H+ <-> 4 Cytochrome c3+ + 2 H2O in the cytosol. Cytochrome C Oxidase (EC 1.7.2.1, 1.9.3.1), encoded by hhy:Halhy_4875.
- 14 Farnesylfarnesylgeraniol + 37 1-4-Dihydroxy-2-naphthoate <-> 47 2dmmq7 + 27 CO2 + 14 PPi + 135 H+ in the cytosol. R05617_c, encoded by pit:PIN17_A1490.
- CO2 + H+ + Succinyl-CoA + Reducedferredoxin <-> CoA + 2-Oxoglutarate + Oxidizedferredoxin in the cytosol. 2-oxoglutarate synthase (EC 1.2.7.3), encoded by pje:CRM71_05375 or pfus:ADJ77_03665 or pdn:HMPREF9137_0543 or pje:CRM71_05365 or pfus:ADJ77_03655 or pdn:HMPREF9137_0542.
- 2 H+ + 2 Reducedferredoxin <-> H2 + 2 Oxidizedferredoxin in the cytosol. (FeFe)-hydrogenase (EC 1.12.7.2, 1.12.99.-), encoded by atm:ANT_22050 or ppd:Ppro_3524.
- 40 H2O + 40 ATP + N2 + 12 Reduced-ferredoxins <-> 40 ADP + 40 Phosphate + 2 NH3 + 26 H+ + 3 H2 + 12 Oxidized-ferredoxins in the cytosol. rxn41598_c (EC 1.18.6.2), no gene assigned.
- 8 ferredoxin (reduced) 2[4Fe-4S] + 32 H2O + 32 ATP + N2 <-> 8 ferredoxin (oxidized) 2[4Fe-4S] + 32 ADP + 32 Phosphate + 2 NH3 + 22 H+ + H2 in the cytosol. nitrogenase, no gene assigned.
- CoA + Phenylpyruvate + 2 ferredoxin (oxidized) 2[4Fe-4S] <-> CO2 + H+ + Phenylacetyl-CoA + 2 ferredoxin (reduced) 2[4Fe-4S] in the cytosol. indolepyruvate ferredoxin oxidoreductase (phenylpyvurate), no gene assigned.
- tRNA with a 3' cytidine + CTP <-> tRNA with a 3' CC + PPi + H+ in the cytosol. CTP:tRNA cytidylyltransferase (EC 2.7.7.72), encoded by gfo:GFO_2283 or xop:PXO_04446.
- tRNA with a 3' CC + ATP <-> tRNA with a 3' CCA end + PPi + H+ in the cytosol. ATP:tRNA adenylyltransferase (EC 2.7.7.72), encoded by gfo:GFO_2283 or xop:PXO_04446.
- N-Acetylmuramoyl-Ala + H2O <-> N-Acetyl-D-muramoate + L-Alanine in the cytosol. N-Acetylmuramoyl-Ala amidohydrolase (EC 3.5.1.28), encoded by ssr:SALIVB_1124 or bmyc:DJ92_4924 or asf:SFBM_0237 or pdn:HMPREF9137_2497 or kzo:NCTC404_02059 or cbol:CGC65_22710 or lys:LBYS11_15145.
- 0.25 L-Proline + 0.05 L-Tryptophan + 0.5 L-Alanine + 0.25 L-Arginine + 0.5 L-Asparagine + 0.5 L-Aspartate + 0.05 L-Cysteine + 0.25 L-Glutamine + 0.5 L-Glutamate + 0.5 Glycine + 0.05 L-Histidine + 0.5 L-Isoleucine + 0.5 L-Leucine + 0.5 L-Lysine + 0.25 L-Methionine + 0.5 L-Phenylalanine + 0.5 L-Serine + 0.5 L-Threonine + 0.25 L-Tyrosine + 0.5 L-Valine + H2O + 20 ATP -> Protein biosynthesis + 20 ADP + 20 Phosphate in the cytosol. Protein biosynthesis, no gene assigned.
- 0.4 Protein biosynthesis + 0.15 RNA transcription + 0.05 DNA replication + 0.05 Lipid + 0.2 Cell Wall polymer + 0.2 Cofactor Pool + 20 H2O + 20 ATP -> Biomass + 20 ADP + 20 Phosphate in the cytosol. Biomass Reaction, no gene assigned.
- L-met-L-ala + H2O <-> L-Alanine + L-Methionine in the cytosol. aminopeptidase (met-ala), no gene assigned.
- L-ala-L-leu + H2O <-> L-Alanine + L-Leucine in the cytosol. aminopeptidase (ala-leu), no gene assigned.
- L-ala-L-his + H2O <-> L-Alanine + L-Histidine in the cytosol. aminopeptidase (ala-his), no gene assigned.
- L-ala-L-gln + H2O <-> L-Alanine + L-Glutamine in the cytosol. aminopeptidase (ala-gln), no gene assigned.
- Pyruvate + Ornithine <-> L-Alanine + L-Glutamate5-semialdehyde in the cytosol. Ornithine Ketoacid Aminotransferase (EC 2.6.1.13), no gene assigned.
- L-Glutamate5-semialdehyde + H2O + NADP <-> NADPH + L-Glutamate + 2 H+ in the cytosol. D1-pyrroline-5-carboxylate dehydrogenase, mitochondrial, no gene assigned.
- H2O + 2 NAD + L-Histidinol <-> 2 NADH + 3 H+ + L-Histidine in the cytosol. Histidinol dehydrogenase (EC 1.1.1.23), encoded by tpi:TREPR_3204.
- H2O + NAD + UDP-glucose -> NADH + 4 H+ + UDPglucuronate in the cytosol. Udp Glucose Nad 6 Oxidoreductase, encoded by pje:CRM71_02910.
- Base Q + tRNA guanine <-> tRNA queuine + Guanine in the cytosol. tRNA-guanine:queuine tRNA-ribosyltransferase (EC 2.4.2.29), encoded by pfus:ADJ77_02945 or psf:PSE_3210.
- 3-Methyl-2-oxobutanoate + Lipoamide + H+ -> S-(2-Methylpropionyl)-dihydrolipoamide + CO2 in the cytosol. 3-Methyl-2-Oxobutanoate:Lipoamide Oxidoreductase(Decarboxylating And Acceptor-2-Methylpropanoylating) (EC 1.2.4.4), encoded by stq:Spith_2022.
- 2-Oxo-3-methylvalerate + H+ + Lipoamide <-> S-(2-Methylbutanoyl)-dihydrolipoamide + CO2 in the cytosol. 2-oxoisovalerate dehydrogenase, putative / 3-methyl-2-oxobutanoate dehydrogenase, putative / branched-chain alpha-keto acid dehydrogenase E1 alpha subunit, putative (EC 1.2.4.4), encoded by stq:Spith_2022.
- (2Z,6Z,10Z,14Z,18Z,22Z,26Z,30Z,34E,38E)-3,7,11,15,19,23,27,31,35,39,43-undecamethyltetratetraconta-2,6,10,14,18,22,26,30,34,38,42-undecaen-1-yl phosphate + UDP-glucose <-> alpha-D-Glucopyranosyl-diphospho-ditrans,octacis-undecaprenol + UMP in the cytosol. UDP-glucose:ditrans,octacis-undecaprenyl-phosphate glucose phosphotransferase (EC 2.7.8.31), encoded by btho:Btheta7330_02882.
- H2O + UDP-2,3-bis(3-hydroxytetradecanoyl)glucosamine <-> 2,3-Bis(3-hydroxytetradecanoyl)-beta-D-glucosaminyl 1-phosphate + H+ + UMP in the cytosol. UDP-sugar hydrolase, no gene assigned.
- 2,3-Bis(3-hydroxytetradecanoyl)-beta-D-glucosaminyl 1-phosphate + UDP-2,3-bis(3-hydroxytetradecanoyl)glucosamine <-> UDP + H+ + Lipid A disaccharide in the cytosol. Lipid A disaccaride synthase (EC 2.4.1.182), no gene assigned.
- 3 H2O + NADP + H2S <-> NADPH + 5 H+ + Sulfite in the cytosol. Hydrogen Sulfide Nadp Oxidoreductase, encoded by mphl:MPHLCCUG_03271 or rpc:RPC_0660.
- H2S2O3 + O-Acetyl-L-serine + trdrd <-> Sulfite + L-Cysteine + trdox + Acetate + H+ in the cytosol. O3-Acetyl-L-serine acetate-lyase (adding hydrogen sulfide) (EC 2.5.1.47, 2.5.1.49), encoded by pfla:Pflav_073950 or pmz:HMPREF0659_A6111.
- ATP + Acetate + ACP <-> PPi + AMP + H+ + Acetyl-ACP in the cytosol. acetate:[acyl-carrier-protein] ligase (AMP-forming) (EC 6.2.1.35), no gene assigned.
- 2 L-Cysteine + NADP <-> L-Cystine + NADPH + H+ in the cytosol. NADPH:CoA-glutathione oxidoreductase (EC 1.8.1.10), no gene assigned.
- H2O + NH3 + Acetylphosphate + trdox <-> Phosphate + Glycine + H+ + trdrd in the cytosol. Acetyl-Phosphate Ammonia:Thioredoxin Disulfide Oxidoreductase(Glycine-Forming) (EC 1.21.4.2), no gene assigned.
- gly-L-asn + H2O <-> Glycine + L-Asparagine in the cytosol. aminopeptidase (gly-asn), no gene assigned.
- Monocarboxylic acid amide + H2O <-> Carboxylic acid + NH3 in the cytosol. Monocarboxylic acid amide amidohydrolase (EC 3.5.1.4), encoded by lagg:B0E33_10030.
- H+ + 5 PRPP + 3 Quinolinate -> 13 CO + 6 PPi + 3 Nicotinate ribonucleotide in the cytosol. Nicotinate Nucleotide Pyrophosphate Phosphoribosyltransferase Carboxylating, encoded by pit:PIN17_A1852.
- UDP-L-arabinofuranose <-> UDP-L-arabinose in the cytosol. Os03g0599800 protein (EC 5.4.99.30), encoded by bsa:Bacsa_1195.
- Acyl-[acyl-carrier protein] + NADP <-> trans-2,3-Dehydroacyl-[acyl-carrier protein] + NADPH + H+ in the cytosol. 1.3.1.10-RXN (EC 1.3.1.104, 1.3.1.39), encoded by pdn:HMPREF9137_0362.
- Purine + Ribose 1-phosphate -> Nebularine + Phosphate in the cytosol. Purine-Nucleoside:Phosphate Ribosyltransferase (EC 2.4.2.1), encoded by pmz:HMPREF0659_A5845.
- dATP + 0.5 dCTP + TTP + 0.5 dGTP + 4 ATP + H2O -> DNA replication + 4 ADP + 4 Phosphate + PPi in the cytosol. DNA replication, no gene assigned.
- 3 ADP-L-glycero-D-manno-heptose + 2 UDP-glucose + 4 H+ + 2 CDPethanolamine + 3 CMP-KDO + kdo2-lipid a <-> lipopolysaccharide (Ecoli) + 3 ADP + 2 UDP + 3 CMP + 2 CDP in the cytosol. Lipopolysaccharide synthesis (Ecoli), no gene assigned.
- 0.05 generic peptidoglycan (mass) + 2 lipopolysaccharide (Ecoli) -> Cell Wall polymer in the cytosol. Gram negative cell wall biosynthesis, no gene assigned.
- 1,2-Diacyl-sn-glycerol dihexadecanoyl + UDP-glucose <-> Monoglucosyl-1,2 dipalmitoylglycerol + UDP in the cytosol. palmitoyl-UDP-glucosyltransferase (monoglucosyl), no gene assigned.
- 0.005 Phosphatidylglycerophosphate dihexadecanoyl + 0.005 Phosphatidylglycerol dioctadecanoyl + 0.005 Diglucosyl-1,2 dipalmitoylglycerol + 0.005 Diglucosyl-1,2 dimyristoylglycerol + 0.005 Phosphatidylglycerophosphate ditetradecanoyl + 0.005 Monoglucosyl-1,2 dipalmitoylglycerol + 0.005 Monoglucosyl-1,2 dimyristoylglycerol -> Lipid in the cytosol. Lipid composition, no gene assigned.
- UDP-glucose + Monoglucosyl-1,2 dipalmitoylglycerol <-> UDP + Diglucosyl-1,2 dipalmitoylglycerol in the cytosol. palmitoyl-UDP-glucosyltransferase (diglucosyl), no gene assigned.
- NADPH + O2 + 2 H+ + Myristoyl-CoA <-> Tetradecenoyl-CoA + 2 H2O + NADP in the cytosol. Myristicoyl-CoA desaturase (n-C14:0CoA -> n-C14:1CoA), no gene assigned.
- 7 Isopentenyldiphosphate + Farnesyldiphosphate <-> (E,E,E,E,E,E,E,Z,Z) Decaprenyl diphosphate + 7 PPi + 7 H+ in the cytosol. Decaprenyl diphosphate synthase, no gene assigned.
- (E,E,E,E,E,E,E,Z,Z) Decaprenyl diphosphate + Isopentenyldiphosphate <-> PPi + H+ + Bactoprenyl diphosphate in the cytosol. undecaprenyl-diphosphate synthase, no gene assigned.
- 1,2-Diacyl-sn-glycerol ditetradecanoyl + UDP-glucose <-> Monoglucosyl-1,2 dimyristoylglycerol + UDP in the cytosol. myristoyl-UDP-glucosyltransferase (monoglucosyl), no gene assigned.
- UDP-glucose + Monoglucosyl-1,2 dimyristoylglycerol <-> UDP + Diglucosyl-1,2 dimyristoylglycerol in the cytosol. myristoyl-UDP-glucosyltransferase (diglucosyl), no gene assigned.
- CDP-1,2-ditetradecanoylglycerol + H2O <-> 1,2-ditetradecanoyl-sn-glycerol 3-phosphate + CMP + H+ in the cytosol. CDP-Diacylglycerol pyrophostatase (n-C14:0) (EC 3.6.1.26), no gene assigned.
- H+ + Myristoyl-CoA + 1-tetradecanoyl-sn-glycerol 3-phosphate <-> CoA + 1,2-ditetradecanoyl-sn-glycerol 3-phosphate in the cytosol. myristoyl-1-acylglycerol-3-phosphate O-acyltransferase (EC 2.3.1.51), no gene assigned.
- ATP + 1,2-Diacyl-sn-glycerol ditetradecanoyl <-> ADP + 1,2-ditetradecanoyl-sn-glycerol 3-phosphate in the cytosol. diacylglycerol kinase (n-C14:0) (EC 2.7.1.107), no gene assigned.
- 1-tetradecanoyl-sn-glycerol 3-phosphate + H+ + Myristoyl-ACP <-> 1,2-ditetradecanoyl-sn-glycerol 3-phosphate + ACP in the cytosol. 1-tetradecanoyl-sn-glycerol 3-phosphate O-acyltransferase (n-C14:0) (EC 2.3.1.51), no gene assigned.
- octanoate + ATP + ACP <-> PPi + AMP + H+ + Octanoyl-ACP in the cytosol. RXN-5741 (EC 6.2.1.20, 6.2.1.47), no gene assigned.
- L-Prolinylglycine + H2O -> Glycine + 2 H+ + L-Proline in the cytosol. aminopeptidase (pro-gly) (EC 3.4.11.2), no gene assigned.
- 3 Reduced-flavodoxins + 4 O2 + 2 L-Arginine + 4 H+ <-> 2 NO + 3 Oxidized-flavodoxins + 4 H2O + 2 Citrulline in the cytosol. rxn40643_c (EC 1.14.14.47), no gene assigned.
- Undecaprenyl-diphospho-N-acetylmuramoyl-(N-acetylglucosamine)-L-alanyl-gamma-D-glutamyl-L-lysyl-D-alanyl-D-alanine + Undecaprenyl-diphospho-N-acetylmuramoyl--N-acetylglucosamine-L-ala-D-glu-meso-2-6-diaminopimeloyl-D-ala-D-ala + 4 ATP + H2O -> generic peptidoglycan (mass) + Bactoprenyl diphosphate + 0.5 D-Alanine + 4 ADP + 4 Phosphate in the cytosol. Peptidoglycan synthesis, no gene assigned.
- 0.05 Teichoic acid + 1.5 generic peptidoglycan (mass) -> Cell Wall polymer in the cytosol. Gram positive cell wall biosynthesis, no gene assigned.
- 3 Fumarate + ProtoporphyrinogenIX <-> 3 Succinate + Protoporphyrin in the cytosol. protoporphyrinogen oxidase (anaerobic) (EC 1.3.3.4), no gene assigned.
- 0.5 CTP + 0.5 UTP + 2 ATP + 0.5 GTP + H2O -> RNA transcription + 2 ADP + 2 Phosphate + PPi in the cytosol. RNA transcription, no gene assigned.
- NADPH + octanoate -> H2O + NADP + 6 H+ + alpha-Tolualdehyde in the cytosol. Aldehyde Dehydrogenase [Nad(P)+] (EC 1.2.1.5), no gene assigned.
- N-Acetyl-beta-D-mannosaminyl-1,4-N-acetyl-D- glucosaminyldiphosphoundecaprenol + CDPglycerol -> CMP + Teichoic acid in the cytosol. Teichoic acid biosynthesis, no gene assigned.
- ATP + 1,2-Diacyl-sn-glycerol dihexadecanoyl <-> ADP + 1,2-dihexadecanoyl-sn-glycerol 3-phosphate in the cytosol. diacylglycerol kinase (n-C16:0) (EC 2.7.1.107), no gene assigned.
- 1-hexadecanoyl-sn-glycerol 3-phosphate + Palmitoyl-CoA <-> 1,2-dihexadecanoyl-sn-glycerol 3-phosphate + CoA in the cytosol. palmitoyl-1-acylglycerol-3-phosphate O-acyltransferase (EC 2.3.1.51), no gene assigned.
- H2O + 1,2-dihexadecanoyl-sn-glycerol 3-phosphate <-> 2-hexadecanoyl-sn-glycerol 3-phosphate + H+ + Palmitate in the cytosol. Phospholipase A1 (phosphatidate, n-C16:0) (periplasm) (EC 3.1.1.32), no gene assigned.
- 2-Acyl-sn-glycero-3-phosphoglycerol hexadecanoyl + ATP + Palmitate <-> Phosphatidylglycerol dihexadecanoyl + PPi + AMP + H+ in the cytosol. 2-acyl-glycerophospho-glycerol acyltransferase (n-C16:0) (EC 2.3.1.40), no gene assigned.
- H2O + Phosphatidylglycerophosphate dihexadecanoyl <-> Phosphate + H+ + Phosphatidylglycerol dihexadecanoyl in the cytosol. phosphatidylglycerol phosphate phosphatase (n-C16:0) (EC 3.1.3.27), no gene assigned.
- H2O + 2-hexadecanoyl-sn-glycerol 3-phosphate <-> 2 H+ + Glycerol-3-phosphate + Palmitate in the cytosol. Lysophospholipase L2 (2-acylglycerophosphotidate, n-C16:0) (EC 3.1.1.5), no gene assigned.
- H+ + Glycerol-3-phosphate + Palmitoyl-CoA <-> CoA + 1-hexadecanoyl-sn-glycerol 3-phosphate in the cytosol. Glycerol-3-Phosphate: Acyl-Coa Acyltransferase (16:0) (EC 2.3.1.15), no gene assigned.
- Glycerol-3-phosphate + Myristoyl-CoA <-> 1-tetradecanoyl-sn-glycerol 3-phosphate + CoA in the cytosol. myristoyl-glycerol-3-phosphate O-acyltransferase (EC 2.3.1.15), no gene assigned.
- Glycerol-3-phosphate + CDP-1,2-ditetradecanoylglycerol <-> Phosphatidylglycerophosphate ditetradecanoyl + CMP in the cytosol. Phosphatidylglycerol synthase (n-C14:0) (EC 2.7.8.5), no gene assigned.
- H2O + 2-Acyl-sn-glycero-3-phosphoglycerol hexadecanoyl <-> H+ + Palmitate + Glycerophosphoglycerol in the cytosol. Lysophospholipase L2 (2-acylglycerophosphoglycerol, n-C16:0) (EC 3.1.1.5), no gene assigned.
- 2-Acyl-sn-glycero-3-phosphoglycerol octadecanoyl + H2O <-> ocdca + Glycerophosphoglycerol + H+ in the cytosol. Lysophospholipase L2 (2-acylglycerophosphoglycerol, n-C18:0) (EC 3.1.1.5), no gene assigned.
- H2O + Phosphatidylglycerol dioctadecanoyl <-> H+ + ocdca + 2-Acyl-sn-glycero-3-phosphoglycerol octadecanoyl in the cytosol. Phospholipase A1 (phosphatidylglycerol, n-C18:0) (periplasm) (EC 3.1.1.32), no gene assigned.
- NADH + O2 + H+ + ocdca <-> 2 H2O + NAD + octadecenoate in the cytosol. (18:1) Desaturase (EC 1.14.99.-), no gene assigned.
- octadecenoate + ATP + CoA <-> PPi + AMP + Octadecenoyl-CoA in the cytosol. fatty-acid--CoA ligase (octadecenoate), no gene assigned.
- Octadecenoyl-CoA + 8 H2O + 8 NAD + NADPH + 8 O2 + 8 CoA <-> 8 NADH + NADP + 9 Acetyl-CoA + 8 H2O2 + 8 H+ in the cytosol. Fatty acid oxidation (double bond on even num. carbon), peroxisomal, no gene assigned.
- Hexadecenoyl-CoA + 7 H2O + 7 NAD + NADPH + 7 O2 + 7 CoA <-> 7 NADH + NADP + 8 Acetyl-CoA + 7 H2O2 + 7 H+ in the cytosol. Fatty acid oxidation (double bond on even num. carbon), peroxisomal, no gene assigned.
- 0.005 Mn2+ + 0.005 Na+ + 0.005 BIOT + 0.005 PAN + 0.005 Pyridoxol + 0.005 Folate + 0.005 Nicotinamide + 0.005 ABEE + 0.005 Riboflavin + 0.005 Thiamin + 0.005 Co2+ + 0.005 Mg + 0.005 Ca2+ + 0.005 Fe2+ + 0.005 K+ + 0.005 Cl- + 0.005 Acetyl-CoA + 0.0005 CoA + 0.0005 FAD + 0.005 NAD + 0.005 NADH + 0.005 NADP + 0.005 NADPH + 0.005 ATP + 0.005 ADP + 0.5 Phosphate + 0.005 PPi + 0.005 GTP + 0.005 GDP -> Cofactor Pool in the cytosol. Cofactor Pool, no gene assigned.
- H2O + D-glucose-6-phosphate -> Phosphate + L-Inositol in the cytosol. myo-Inositol Synthesis (EC 3.1.3.25, 5.5.1.4), no gene assigned.
- 6 ATP + L-Inositol -> 6 ADP + 6 H+ + Phytate in the cytosol. Inositol-pentakisphosphate 2-kinase, no gene assigned.
- ADP + GTP + H+ <-> H2O + Phosphate + AppppA in the cytosol. 5',5'''-P-1,P-4-tetraphosphate phosphorylase, no gene assigned.
- NADPH + O2 + 2 H+ + Palmitoyl-CoA <-> 2 H2O + NADP + Hexadecenoyl-CoA in the cytosol. Palmitoyl-CoA desaturase (n-C16:0CoA -> n-C16:1CoA), no gene assigned.
- H2O [extracellular] + ATP [cytosol] + 2 K+ [extracellular] + 3 Na+ [extracellular] <-> ADP [cytosol] + Phosphate [cytosol] + H+ [cytosol] + 2 K+ [cytosol] + 3 Na+ [cytosol]. Sodium Pump (EC 3.6.3.9, 7.2.2.l), no gene assigned.
- H2O + ATP + 2 NAD + H2S + Dethiobiotin -> 2 NADH + PPi + AMP + 3 H+ + BIOT in the cytosol. Biotin synthase, no gene assigned.
- GTP + H+ + dTMP <-> GDP + dTDP in the cytosol. rxn47401_c, no gene assigned.
- Isopentenyldiphosphate + Farnesylfarnesylgeraniol -> Solanesyl diphosphate + PPi + H+ in the cytosol. (E)-Octaprenyl-Diphosphate:Isopentenyl-Diphosphate Octaprenyltranstransferase (EC 2.5.1.-, 2.5.1.84, 2.5.1.85), no gene assigned.
- Isopentenyldiphosphate + Solanesyl diphosphate -> (2E,6E,10E,14E,18E,22E,26E,30E,34E)-3,7,11,15,19,23,27,31,35,39-decamethyltetraconta-2,6,10,14,18,22,26,30,34,38-decaen-1-yl diphosphate + PPi + H+ in the cytosol. OPPSYN-RXN (EC 2.5.1.-), no gene assigned.
- Isopentenyldiphosphate + (2E,6E,10E,14E,18E,22E,26E,30E,34E)-3,7,11,15,19,23,27,31,35,39-decamethyltetraconta-2,6,10,14,18,22,26,30,34,38-decaen-1-yl diphosphate -> PPi + H+ + Bactoprenyl diphosphate in the cytosol. undecaprenyl-diphosphate synthase, no gene assigned.
- L-alanine-D-glutamate-meso-2,6-diaminoheptanedioate + ATP + UDP-MurNAc <-> ADP + Phosphate + H+ + UDP-N-acetylmuramoyl-L-alanyl-D-gamma-glutamyl-meso-2-6-diaminopimelate in the cytosol. UDP-N-acetylmuramate:L-alanyl-gamma-D-glutamyl-meso-diaminopimelate ligase, no gene assigned.
- UDP-N-acetylglucosamine + [Protein]-L-serine <-> UDP + [Protein]-3-O-(N-acetyl-D-glucosaminyl)-L-serine in the cytosol. UDP-N-acetyl-D-glucosamine:protein-O-beta-N-acetyl-D-glucosaminyl transferase (EC 2.4.1.255), encoded by bgm:CAL15_08045 or mana:MAMMFC1_02625.
- [Protein]-3-O-(N-acetyl-D-glucosaminyl)-L-serine + H2O <-> [Protein]-L-serine + N-Acetyl-D-glucosamine in the cytosol. [protein]-3-O-(N-acetyl-D-glucosaminyl)-L-serine N-acetylglucosaminyl hydrolase (EC 3.2.1.169), no gene assigned.